A KEGG organism pathway
Organism: Bacillus glycinifermentans (Prokaryotes > Bacteria > Bacilli > Bacillus)
Genes are placed on KEGG's reference pathway by orthology. The organism may not use every step.

## Reaction sequence 1
Step 1: beta-D-Glucose 6-phosphate => D-Glucono-1,5-lactone 6-phosphate. beta-D-Glucose 6-phosphate + NADP+ <=> D-Glucono-1,5-lactone 6-phosphate + NADPH + H+ (R02736, EC 1.1.1.363, 1.1.1.49). Catalysed by glucose-6-phosphate 1-dehydrogenase: zwf (BGLY_2832). Alternatively: beta-D-Glucose 6-phosphate + NAD+ <=> D-Glucono-1,5-lactone 6-phosphate + NADH + H+ (R10907, EC 1.1.1.363). Catalysed by glucose-6-phosphate 1-dehydrogenase: zwf.
Step 2: D-Glucono-1,5-lactone 6-phosphate => 6-Phospho-D-gluconate. D-Glucono-1,5-lactone 6-phosphate + H2O <=> 6-Phospho-D-gluconate (R02035, EC 3.1.1.31). Catalysed by 6-phosphogluconolactonase: BGLY_4463.
Step 3: 6-Phospho-D-gluconate => D-Ribulose 5-phosphate. 6-Phospho-D-gluconate + NADP+ <=> D-Ribulose 5-phosphate + CO2 + NADPH + H+ (R01528, EC 1.1.1.44). Catalysed by 6-phosphogluconate dehydrogenase: gndA (BGLY_2841), gntZ (BGLY_4674). Alternatively: 6-Phospho-D-gluconate + NAD+ <=> D-Ribulose 5-phosphate + CO2 + NADH + H+ (R10221, EC 1.1.1.343). Catalysed by 6-phosphogluconate dehydrogenase: gndA, gntZ.
Step 4: D-Ribulose 5-phosphate <=> D-Xylulose 5-phosphate (R01529, EC 5.1.3.1). Catalysed by ribulose-phosphate 3-epimerase: rpe (BGLY_1796).
Step 5: From the product of step 3: D-Ribulose 5-phosphate <=> D-Ribose 5-phosphate. D-Ribose 5-phosphate <=> D-Ribulose 5-phosphate (R01056, EC 5.3.1.6). Catalysed by ribose 5-phosphate isomerase B: ywlF (BGLY_4342).
Step 6: D-Ribose 5-phosphate + D-Xylulose 5-phosphate <=> Sedoheptulose 7-phosphate + D-Glyceraldehyde 3-phosphate. Sedoheptulose 7-phosphate + D-Glyceraldehyde 3-phosphate <=> D-Ribose 5-phosphate + D-Xylulose 5-phosphate (R01641, EC 2.2.1.1). Catalysed by transketolase: tkt (BGLY_2251).
Step 7: Sedoheptulose 7-phosphate + D-Glyceraldehyde 3-phosphate <=> D-Erythrose 4-phosphate + D-Fructose 6-phosphate (R08575, EC 2.2.1.2). Catalysed by transaldolase: tal (BGLY_4363).
Step 8: D-Erythrose 4-phosphate + D-Xylulose 5-phosphate <=> D-Fructose 6-phosphate + D-Glyceraldehyde 3-phosphate. D-Fructose 6-phosphate + D-Glyceraldehyde 3-phosphate <=> D-Erythrose 4-phosphate + D-Xylulose 5-phosphate (R01067, EC 2.2.1.1). Catalysed by transketolase: tkt.
Step 9: D-Fructose 6-phosphate <=> alpha-D-Glucose 6-phosphate. alpha-D-Glucose 6-phosphate <=> D-Fructose 6-phosphate (R13199, EC 5.3.1.9). Catalysed by glucose-6-phosphate isomerase: pgi (BGLY_3703).
Step 10: alpha-D-Glucose 6-phosphate <=> beta-D-Glucose 6-phosphate (R02739, EC 5.3.1.9). Catalysed by glucose-6-phosphate isomerase: pgi.

## Reaction sequence 2
Step 1: alpha-D-Glucose => alpha-D-Glucose 6-phosphate. ATP + alpha-D-Glucose <=> ADP + alpha-D-Glucose 6-phosphate (R01786, EC 2.7.1.2). Catalysed by glucokinase: glcK (BGLY_2937).
Step 2: alpha-D-Glucose 6-phosphate <=> D-Fructose 6-phosphate. Reaction R13199 (pgi), as in step 9 of reaction sequence 1.
Step 3: D-Fructose 6-phosphate => D-Fructose 1,6-bisphosphate. ATP + D-Fructose 6-phosphate <=> ADP + D-Fructose 1,6-bisphosphate (R00756, EC 2.7.1.11). Catalysed by 6-phosphofructokinase 1: pfkA (BGLY_3454).
Step 4: D-Fructose 1,6-bisphosphate <=> Glycerone phosphate + D-Glyceraldehyde 3-phosphate (R01068, EC 4.1.2.13). Catalysed by fructose-bisphosphate aldolase, class II: fbaA (BGLY_4364).
Step 5: Glycerone phosphate <=> D-Glyceraldehyde 3-phosphate. D-Glyceraldehyde 3-phosphate <=> Glycerone phosphate (R01015, EC 5.3.1.1). Catalysed by triosephosphate isomerase (TIM): tpiA (BGLY_4048).
Step 6: D-Glyceraldehyde 3-phosphate <=> 3-Phospho-D-glyceroyl phosphate. D-Glyceraldehyde 3-phosphate + Orthophosphate + NAD+ <=> 3-Phospho-D-glyceroyl phosphate + NADH + H+ (R01061, EC 1.2.1.12, 1.2.1.59). Catalysed by glyceraldehyde 3-phosphate dehydrogenase (phosphorylating): gapA (BGLY_4050); glyceraldehyde-3-phosphate dehydrogenase (NAD(P)+) (phosphorylating): gapB (BGLY_3440). Alternatively: D-Glyceraldehyde 3-phosphate + Orthophosphate + NADP+ <=> 3-Phospho-D-glyceroyl phosphate + NADPH + H+ (R01063, EC 1.2.1.59). Catalysed by glyceraldehyde-3-phosphate dehydrogenase (NAD(P)+) (phosphorylating): gapB.
Step 7: 3-Phospho-D-glyceroyl phosphate <=> 3-Phospho-D-glycerate. ATP + 3-Phospho-D-glycerate <=> ADP + 3-Phospho-D-glyceroyl phosphate (R01512, EC 2.7.2.3). Catalysed by phosphoglycerate kinase: pgk (BGLY_4049).
Step 8: 3-Phospho-D-glycerate <=> 2-Phospho-D-glycerate. 2-Phospho-D-glycerate <=> 3-Phospho-D-glycerate (R01518, EC 5.4.2.12). Catalysed by 2,3-bisphosphoglycerate-independent phosphoglycerate mutase: gpmI (BGLY_4047).
Step 9: 2-Phospho-D-glycerate <=> Phosphoenolpyruvate. 2-Phospho-D-glycerate <=> Phosphoenolpyruvate + H2O (R00658, EC 4.2.1.11). Catalysed by enolase 1/2/3: eno (BGLY_4046).
Step 10: Phosphoenolpyruvate => Pyruvate. ATP + Pyruvate <=> ADP + Phosphoenolpyruvate (R00200, EC 2.7.1.40). Catalysed by pyruvate kinase: pyk (BGLY_3453).

## Reaction sequence 3
Step 1: Acetyl-CoA + Oxaloacetate <=> Citrate. Citrate + CoA <=> Acetyl-CoA + H2O + Oxaloacetate (R00351, EC 2.3.3.1, 2.3.3.5). Catalysed by citrate synthase: citA (BGLY_1041), mmgD (BGLY_4500); 2-methylcitrate synthase: citZ (BGLY_3449).
Step 2: Citrate => Isocitrate. Citrate <=> cis-Aconitate + H2O (R01325, EC 4.2.1.3). Catalysed by aconitate hydratase A / 2-methylisocitrate dehydratase: citB (BGLY_2261). Then: Isocitrate <=> cis-Aconitate + H2O (R01900, EC 4.2.1.3). Catalysed by aconitate hydratase A / 2-methylisocitrate dehydratase: citB. Alternatively: Citrate <=> Isocitrate (R01324, EC 4.2.1.3). Catalysed by aconitate hydratase A / 2-methylisocitrate dehydratase: citB.
Step 3: Isocitrate => 2-Oxoglutarate. Isocitrate + NADP+ <=> Oxalosuccinate + NADPH + H+ (R01899, EC 1.1.1.42). Catalysed by isocitrate dehydrogenase: icd (BGLY_3448). Then: Oxalosuccinate <=> 2-Oxoglutarate + CO2 (R00268, EC 1.1.1.42). Catalysed by isocitrate dehydrogenase: icd. Alternatively: Isocitrate + NADP+ <=> 2-Oxoglutarate + CO2 + NADPH + H+ (R00267, EC 1.1.1.42). Catalysed by isocitrate dehydrogenase: icd.
Step 4: 2-Oxoglutarate + Enzyme N6-(lipoyl)lysine => [Dihydrolipoyllysine-residue succinyltransferase] S-succinyldihydrolipoyllysine. 2-Oxoglutarate + Thiamin diphosphate <=> 3-Carboxy-1-hydroxypropyl-ThPP + CO2 (R00621, EC 1.2.4.2). Catalysed by 2-oxoglutarate dehydrogenase E1 component: odhA (BGLY_2511). Then: 3-Carboxy-1-hydroxypropyl-ThPP + Enzyme N6-(lipoyl)lysine <=> [Dihydrolipoyllysine-residue succinyltransferase] S-succinyldihydrolipoyllysine + Thiamin diphosphate (R03316, EC 1.2.4.2). Catalysed by 2-oxoglutarate dehydrogenase E1 component: odhA. Alternatively: 2-Oxoglutarate + Enzyme N6-(lipoyl)lysine <=> [Dihydrolipoyllysine-residue succinyltransferase] S-succinyldihydrolipoyllysine + CO2 (R01700, EC 1.2.4.2). Catalysed by 2-oxoglutarate dehydrogenase E1 component: odhA.
Step 5: [Dihydrolipoyllysine-residue succinyltransferase] S-succinyldihydrolipoyllysine => Succinyl-CoA + Enzyme N6-(dihydrolipoyl)lysine. Succinyl-CoA + Enzyme N6-(dihydrolipoyl)lysine <=> CoA + [Dihydrolipoyllysine-residue succinyltransferase] S-succinyldihydrolipoyllysine (R02570, EC 2.3.1.61). Catalysed by 2-oxoglutarate dehydrogenase E2 component (dihydrolipoamide succinyltransferase): BGLY_2510.
Step 6: Enzyme N6-(dihydrolipoyl)lysine => Enzyme N6-(lipoyl)lysine. Enzyme N6-(dihydrolipoyl)lysine + NAD+ <=> Enzyme N6-(lipoyl)lysine + NADH + H+ (R07618, EC 1.8.1.4). Catalysed by dihydrolipoyl dehydrogenase: BGLY_0871, pdhD (BGLY_1671), bfmBC (BGLY_2861).
Step 7: Succinyl-CoA <=> Succinate. ATP + Succinate + CoA <=> ADP + Orthophosphate + Succinyl-CoA (R00405, EC 6.2.1.5). Catalysed by succinyl-CoA synthetase alpha subunit: sucD (BGLY_1825); succinyl-CoA synthetase beta subunit: sucC (BGLY_1824).
Step 8: Succinate <=> Fumarate. Quinone + Succinate <=> Hydroquinone + Fumarate (R02164, EC 1.3.5.1). Catalysed by succinate dehydrogenase flavoprotein subunit: sdhA (BGLY_3378); succinate dehydrogenase iron-sulfur subunit: sdhB (BGLY_3377); succinate dehydrogenase cytochrome b subunit: sdhC (BGLY_3379).
Step 9: Fumarate <=> (S)-Malate. (S)-Malate <=> Fumarate + H2O (R01082, EC 4.2.1.2). Catalysed by fumarate hydratase, class II: fumC (BGLY_3880).
Step 10: (S)-Malate <=> Oxaloacetate. (S)-Malate + NAD+ <=> Oxaloacetate + NADH + H+ (R00342, EC 1.1.1.37). Catalysed by malate dehydrogenase: mdh (BGLY_3447).

## Reaction sequence 4 (genes listed for only part of it)
Step 1: Oxaloacetate + Propanoyl-CoA <=> 2-Methylcitrate. 2-Methylcitrate + CoA <=> Propanoyl-CoA + Oxaloacetate + H2O (R00931, EC 2.3.3.5). Catalysed by 2-methylcitrate synthase: citZ.
Step 2: 2-Methylcitrate => 2-Methyl-trans-aconitate. Reaction R11263. No gene is listed for this step.
Step 3: 2-Methyl-trans-aconitate <=> (Z)-But-2-ene-1,2,3-tricarboxylate (R11264, EC 5.3.3.-). Catalysed by 2-methylaconitate isomerase: BGLY_2136.
Alternative to steps 2-3: 2-Methylcitrate => (Z)-But-2-ene-1,2,3-tricarboxylate. 2-Methylcitrate <=> (Z)-But-2-ene-1,2,3-tricarboxylate + H2O (R04424, EC 4.2.1.79). Catalysed by 2-methylcitrate dehydratase: prpD (BGLY_4499).
Step 4: (Z)-But-2-ene-1,2,3-tricarboxylate <=> (2S,3R)-3-Hydroxybutane-1,2,3-tricarboxylate. (2S,3R)-3-Hydroxybutane-1,2,3-tricarboxylate <=> (Z)-But-2-ene-1,2,3-tricarboxylate + H2O (R04425, EC 4.2.1.99). Catalysed by aconitate hydratase A / 2-methylisocitrate dehydratase: citB.
Step 5: (2S,3R)-3-Hydroxybutane-1,2,3-tricarboxylate <=> Succinate. (2S,3R)-3-Hydroxybutane-1,2,3-tricarboxylate <=> Pyruvate + Succinate (R00409, EC 4.1.3.30). Catalysed by isocitrate/methylisocitrate lyase: BGLY_4599; methylisocitrate lyase: yqiQ (BGLY_4498).
Step 6: Succinate <=> Fumarate. Reaction R02164 (sdhA, sdhB, sdhC), as in step 8 of reaction sequence 3.
Step 7: Fumarate <=> (S)-Malate. Reaction R01082 (fumC), as in step 9 of reaction sequence 3.
Step 8: (S)-Malate <=> Oxaloacetate. Reaction R00342 (mdh), as in step 10 of reaction sequence 3.

## Reaction sequence 5
Step 1: D-Ribulose 5-phosphate + Formaldehyde <=> D-arabino-Hex-3-ulose 6-phosphate (R05338, EC 4.1.2.43). Catalysed by 3-hexulose-6-phosphate synthase: hxlA (BGLY_3090).
Step 2: D-arabino-Hex-3-ulose 6-phosphate <=> D-Fructose 6-phosphate (R05339, EC 5.3.1.27). Catalysed by 6-phospho-3-hexuloisomerase: hxlB (BGLY_3089).
Step 3: D-Fructose 6-phosphate => D-Fructose 1,6-bisphosphate. Reaction R00756 (pfkA), as in step 3 of reaction sequence 2.
Step 4: D-Fructose 1,6-bisphosphate <=> D-Glyceraldehyde 3-phosphate. Reaction R01068 (fbaA), as in step 4 of reaction sequence 2.

## Reaction sequence 6
Step 1: Acetyl-CoA + Oxaloacetate <=> Citrate. Reaction R00351 (citA, mmgD, citZ), as in step 1 of reaction sequence 3.
Step 2: Citrate => cis-Aconitate. Reaction R01325 (citB), as in step 2 of reaction sequence 3.
Step 3: cis-Aconitate => Isocitrate. Reaction R01900 (citB), as in step 2 of reaction sequence 3.
Step 4: Isocitrate => Glyoxylate. Isocitrate <=> Succinate + Glyoxylate (R00479, EC 4.1.3.1). Catalysed by isocitrate/methylisocitrate lyase: BGLY_4599.
Step 5: Acetyl-CoA + Glyoxylate <=> (S)-Malate. (S)-Malate + CoA <=> Acetyl-CoA + H2O + Glyoxylate (R00472, EC 2.3.3.9). Catalysed by malate synthase: BGLY_4600.
Step 6: (S)-Malate <=> Oxaloacetate. Reaction R00342 (mdh), as in step 10 of reaction sequence 3.

## Reaction sequence 7
Step 1: Glycine + Lipoylprotein <=> [Protein]-S8-aminomethyldihydrolipoyllysine + CO2 (R03425, EC 1.4.4.2). Catalysed by glycine cleavage system P protein (glycine dehydrogenase) subunit 1: gcvPA (BGLY_2908); glycine cleavage system P protein (glycine dehydrogenase) subunit 2: gcvPB (BGLY_2907).
Step 2: [Protein]-S8-aminomethyldihydrolipoyllysine + Tetrahydrofolate <=> Dihydrolipoylprotein + 5,10-Methylenetetrahydrofolate + Ammonia (R04125, EC 2.1.2.10). Catalysed by glycine cleavage system T protein (aminomethyltransferase): gcvT (BGLY_2909).
Step 3: Dihydrolipoylprotein => Lipoylprotein. Dihydrolipoylprotein + NAD+ <=> Lipoylprotein + NADH + H+ (R03815, EC 1.8.1.4). Catalysed by dihydrolipoyl dehydrogenase: BGLY_0871, pdhD, bfmBC.
Step 4: From the substrate of step 2: Glycine + Tetrahydrofolate => Ammonia + 5,10-Methylenetetrahydrofolate. Glycine + Tetrahydrofolate + NAD+ <=> 5,10-Methylenetetrahydrofolate + Ammonia + CO2 + NADH + H+ (R01221, EC 1.4.1.27). Catalysed by glycine cleavage system P protein (glycine dehydrogenase) subunit 1: gcvPA; glycine cleavage system P protein (glycine dehydrogenase) subunit 2: gcvPB; dihydrolipoyl dehydrogenase: BGLY_0871, pdhD, bfmBC; glycine cleavage system T protein (aminomethyltransferase): gcvT; glycine cleavage system H protein: gcvH (BGLY_3855).

## Reaction sequence 8
Step 1: 3-Phospho-D-glycerate => 3-Phosphonooxypyruvate. 3-Phospho-D-glycerate + NAD+ <=> 3-Phosphonooxypyruvate + NADH + H+ (R01513, EC 1.1.1.95). Catalysed by D-3-phosphoglycerate dehydrogenase / 2-oxoglutarate reductase: serA (BGLY_2717).
Step 2: 3-Phosphonooxypyruvate => O-Phospho-L-serine. O-Phospho-L-serine + 2-Oxoglutarate <=> 3-Phosphonooxypyruvate + L-Glutamate (R04173, EC 2.6.1.52). Catalysed by phosphoserine aminotransferase: serC (BGLY_1116).
Step 3: O-Phospho-L-serine => L-Serine. O-Phospho-L-serine + H2O <=> L-Serine + Orthophosphate (R00582, EC 3.1.3.3). Catalysed by phosphoserine phosphatase: ysaA (BGLY_3429).

## Reaction sequence 9
Step 1: L-Serine => O-Acetyl-L-serine. L-Serine + Acetyl-CoA <=> O-Acetyl-L-serine + CoA (R00586, EC 2.3.1.30). Catalysed by serine O-acetyltransferase: cysE (BGLY_0102), BGLY_1038.
Step 2: O-Acetyl-L-serine + Hydrogen sulfide => L-Cysteine. O-Acetyl-L-serine + Hydrogen sulfide <=> L-Cysteine + Acetate (R00897, EC 2.5.1.47). Catalysed by cysteine synthase: cysK (BGLY_0081), ytkP (BGLY_3544).

## Reaction sequence 10
Step 1: Acetyl-CoA <=> Acetyl phosphate. Acetyl-CoA + Orthophosphate <=> CoA + Acetyl phosphate (R00230, EC 2.3.1.8). Catalysed by phosphate acetyltransferase: pta (BGLY_4401).
Step 2: Acetyl phosphate <=> Acetate. ATP + Acetate <=> ADP + Acetyl phosphate (R00315, EC 2.7.2.1). Catalysed by acetate kinase: ackA (BGLY_3472).

## Reaction sequence 11 (genes listed for only part of it)
Step 1: CO2 + D-Ribulose 1,5-bisphosphate => 3-Phospho-D-glycerate. Reaction R00024. No gene is listed for this step.
Step 2: 3-Phospho-D-glycerate <=> 3-Phospho-D-glyceroyl phosphate. Reaction R01512 (pgk), as in step 7 of reaction sequence 2.
Step 3: 3-Phospho-D-glyceroyl phosphate <=> D-Glyceraldehyde 3-phosphate. Reaction R01061 (gapA, gapB), as in step 6 of reaction sequence 2. Alternatively: Reaction R01063 (gapB), as in step 6 of reaction sequence 2.
Step 4: D-Glyceraldehyde 3-phosphate <=> Glycerone phosphate. Reaction R01015 (tpiA), as in step 5 of reaction sequence 2.
Step 5: D-Glyceraldehyde 3-phosphate + Glycerone phosphate <=> D-Fructose 1,6-bisphosphate. Reaction R01068 (fbaA), as in step 4 of reaction sequence 2.
Step 6: D-Fructose 1,6-bisphosphate => D-Fructose 6-phosphate. D-Fructose 1,6-bisphosphate + H2O <=> D-Fructose 6-phosphate + Orthophosphate (R00762, EC 3.1.3.11). Catalysed by fructose-1,6-bisphosphatase II: glpX (BGLY_4361).
Step 7: D-Fructose 6-phosphate + D-Glyceraldehyde 3-phosphate <=> D-Erythrose 4-phosphate + D-Xylulose 5-phosphate. Reaction R01067 (tkt), as in step 8 of reaction sequence 1.
Step 8: D-Erythrose 4-phosphate + Glycerone phosphate => Sedoheptulose 1,7-bisphosphate. Sedoheptulose 1,7-bisphosphate <=> Glycerone phosphate + D-Erythrose 4-phosphate (R01829, EC 4.1.2.13). Catalysed by fructose-bisphosphate aldolase, class II: fbaA.
Step 9: From the product of step 7: D-Erythrose 4-phosphate + D-Fructose 6-phosphate <=> Sedoheptulose 7-phosphate + D-Glyceraldehyde 3-phosphate. Reaction R08575 (tal), as in step 7 of reaction sequence 1.
Step 10: From the product of step 8: Sedoheptulose 1,7-bisphosphate => Sedoheptulose 7-phosphate. Reaction R01845. No gene is listed for this step.
Step 11: Sedoheptulose 7-phosphate + D-Glyceraldehyde 3-phosphate <=> D-Ribose 5-phosphate + D-Xylulose 5-phosphate. Reaction R01641 (tkt), as in step 6 of reaction sequence 1.
Step 12: D-Ribose 5-phosphate <=> D-Ribulose 5-phosphate. Reaction R01056 (ywlF), as in step 5 of reaction sequence 1.
Step 13: From the product of step 11: D-Xylulose 5-phosphate <=> D-Ribulose 5-phosphate. Reaction R01529 (rpe), as in step 4 of reaction sequence 1.
Step 14: D-Ribulose 5-phosphate => D-Ribulose 1,5-bisphosphate. Reaction R01523. No gene is listed for this step.

## Reaction sequence 12 (genes listed for only part of it)
Step 1: D-Gluconic acid => 2-Dehydro-3-deoxy-D-gluconate. Reaction R01538. No gene is listed for this step.
Step 2: 2-Dehydro-3-deoxy-D-gluconate => 2-Dehydro-3-deoxy-6-phospho-D-gluconate. ATP + 2-Dehydro-3-deoxy-D-gluconate <=> ADP + 2-Dehydro-3-deoxy-6-phospho-D-gluconate (R01541, EC 2.7.1.45). Catalysed by 2-dehydro-3-deoxygluconokinase: kdgK (BGLY_4225), BGLY_4530.
Step 3: 2-Dehydro-3-deoxy-6-phospho-D-gluconate <=> D-Glyceraldehyde 3-phosphate + Pyruvate (R05605, EC 4.1.2.14). Catalysed by 2-dehydro-3-deoxyphosphogluconate aldolase / (4S)-4-hydroxy-2-oxoglutarate aldolase: kdgA (BGLY_4224), BGLY_4531.
Step 4: D-Glyceraldehyde 3-phosphate <=> 3-Phospho-D-glyceroyl phosphate. Reaction R01061 (gapA, gapB), as in step 6 of reaction sequence 2. Alternatively: Reaction R01063 (gapB), as in step 6 of reaction sequence 2.
Step 5: 3-Phospho-D-glyceroyl phosphate <=> 3-Phospho-D-glycerate. Reaction R01512 (pgk), as in step 7 of reaction sequence 2.

## Further reactions
Acetyl-CoA => Malonyl-CoA. ATP + Acetyl-CoA + HCO3- <=> ADP + Orthophosphate + Malonyl-CoA (R00742, EC 6.4.1.2). Catalysed by acetyl-CoA carboxylase, biotin carboxylase subunit: yngH (BGLY_2303), accC1 (BGLY_2882); acetyl-CoA carboxylase carboxyl transferase subunit alpha: accA (BGLY_3455); acetyl-CoA carboxylase carboxyl transferase subunit beta: accD (BGLY_3456); acetyl-CoA carboxylase biotin carboxyl carrier protein: BGLY_2304, accB (BGLY_2883).
Propanoyl-CoA => (S)-Methylmalonyl-CoA. ATP + Propanoyl-CoA + HCO3- <=> ADP + Orthophosphate + (S)-Methylmalonyl-CoA (R01859, EC 6.4.1.3). Catalysed by propionyl-CoA carboxylase beta subunit: yqjD (BGLY_2847).
Crotonoyl-CoA <=> (S)-3-Hydroxybutanoyl-CoA. (S)-3-Hydroxybutanoyl-CoA <=> Crotonoyl-CoA + H2O (R03026, EC 4.2.1.150). Catalysed by short-chain-enoyl-CoA hydratase: BGLY_2306.
(S)-3-Hydroxybutanoyl-CoA <=> Acetoacetyl-CoA. (S)-3-Hydroxybutanoyl-CoA + NAD+ <=> Acetoacetyl-CoA + NADH + H+ (R01975, EC 1.1.1.35). Catalysed by 3-hydroxyacyl-CoA dehydrogenase: yusL (BGLY_3859).
Acetoacetyl-CoA <=> Acetyl-CoA. 2 Acetyl-CoA <=> CoA + Acetoacetyl-CoA (R00238, EC 2.3.1.9). Catalysed by acetyl-CoA C-acetyltransferase: mmgA (BGLY_4373).
Pyruvate => Oxaloacetate. ATP + Pyruvate + HCO3- <=> ADP + Orthophosphate + Oxaloacetate (R00344, EC 6.4.1.1). Catalysed by pyruvate carboxylase: pyc (BGLY_1695).
Hydrogen peroxide => Oxygen. 2 Hydrogen peroxide <=> Oxygen + 2 H2O (R00009, EC 1.11.1.6). Catalysed by catalase: katA (BGLY_4481), katX1 (BGLY_4482), katX2 (BGLY_4483), BGLY_4588.
Glycine => L-Serine. 5,10-Methylenetetrahydrofolate + Glycine + H2O <=> Tetrahydrofolate + L-Serine (R00945, EC 2.1.2.1). Catalysed by glycine hydroxymethyltransferase: glyA (BGLY_4340).
(S)-Malate <=> Pyruvate. (S)-Malate + NAD+ <=> Pyruvate + CO2 + NADH + H+ (R00214, EC 1.1.1.38). Catalysed by malate dehydrogenase (oxaloacetate-decarboxylating): ytsJ (BGLY_3457), malS (BGLY_3536), maeA (BGLY_4357), mleA (BGLY_4468).
Acetate => Acetyl-CoA. ATP + Acetate + CoA <=> AMP + Diphosphate + Acetyl-CoA (R00235, EC 6.2.1.1). Catalysed by acetyl-CoA synthetase: BGLY_2308, ytcI (BGLY_3485), acsA (BGLY_3515).
Formate + Tetrahydrofolate => 10-Formyltetrahydrofolate. Tetrahydrofolate + Formate + ATP <=> ADP + Orthophosphate + 10-Formyltetrahydrofolate (R00943, EC 6.3.4.3). Catalysed by formate--tetrahydrofolate ligase: fhs (BGLY_2582).
10-Formyltetrahydrofolate => 5,10-Methenyltetrahydrofolate. 5,10-Methenyltetrahydrofolate + H2O <=> 10-Formyltetrahydrofolate + H+ (R01655, EC 3.5.4.9). Catalysed by methylenetetrahydrofolate dehydrogenase (NADP+) / methenyltetrahydrofolate cyclohydrolase: folD (BGLY_2879).
5,10-Methenyltetrahydrofolate => 5,10-Methylenetetrahydrofolate. 5,10-Methylenetetrahydrofolate + NADP+ <=> 5,10-Methenyltetrahydrofolate + NADPH (R01220, EC 1.5.1.5). Catalysed by methylenetetrahydrofolate dehydrogenase (NADP+) / methenyltetrahydrofolate cyclohydrolase: folD.
Propanoyl-CoA => Propenoyl-CoA. Electron-transferring flavoprotein + Propanoyl-CoA <=> Reduced electron-transferring flavoprotein + Propenoyl-CoA (R04432, EC 1.3.8.1). Catalysed by butyryl-CoA dehydrogenase: acdA (BGLY_4370).
3-Oxopropanoate => Acetyl-CoA. 3-Oxopropanoate + CoA + NAD+ <=> Acetyl-CoA + CO2 + NADH + H+ (R00705, EC 1.2.1.18, 1.2.1.27). Catalysed by malonate-semialdehyde dehydrogenase (acetylating) / methylmalonate-semialdehyde dehydrogenase: iolA1 (BGLY_2349), iolA2 (BGLY_4637).
3-Oxopropanoate => Acetyl-CoA. 3-Oxopropanoate + CoA + NADP+ <=> Acetyl-CoA + CO2 + NADPH + H+ (R00706, EC 1.2.1.18). Catalysed by malonate-semialdehyde dehydrogenase (acetylating) / methylmalonate-semialdehyde dehydrogenase: iolA1, iolA2.
Oxaloacetate => Phosphoenolpyruvate. ATP + Oxaloacetate <=> ADP + Phosphoenolpyruvate + CO2 (R00341, EC 4.1.1.49). Catalysed by phosphoenolpyruvate carboxykinase (ATP): pckA (BGLY_3605).
D-Ribose 5-phosphate <=> 5-Phospho-alpha-D-ribose 1-diphosphate. ATP + D-Ribose 5-phosphate <=> AMP + 5-Phospho-alpha-D-ribose 1-diphosphate (R01049, EC 2.7.6.1). Catalysed by ribose-phosphate pyrophosphokinase: prs (BGLY_0059).
Pyruvate => Acetyl-CoA. Pyruvate + CoA + NAD+ <=> Acetyl-CoA + CO2 + NADH + H+ (R00209, EC 1.2.1.104). Catalysed by pyruvate dehydrogenase E1 component subunit alpha: pdhA (BGLY_1668); pyruvate dehydrogenase E1 component subunit beta: pdhB (BGLY_1669); dihydrolipoyl dehydrogenase: BGLY_0871, pdhD, bfmBC; pyruvate dehydrogenase E2 component (dihydrolipoyllysine-residue acetyltransferase): BGLY_0870, pdhC (BGLY_1670).
Butanoyl-CoA => Crotonoyl-CoA. Butanoyl-CoA + FAD <=> FADH2 + Crotonoyl-CoA (R01175, EC 1.3.8.1). Catalysed by butyryl-CoA dehydrogenase: acdA.
(S)-3-Hydroxybutanoyl-CoA <=> Acetoacetyl-CoA. (S)-3-Hydroxybutanoyl-CoA + NADP+ <=> Acetoacetyl-CoA + NADPH + H+ (R01976, EC 1.1.1.157). Catalysed by 3-hydroxybutyryl-CoA dehydrogenase: mmgB (BGLY_4372).
2-Oxoglutarate => Succinyl-CoA. 2-Oxoglutarate + CoA + NAD+ <=> Succinyl-CoA + CO2 + NADH + H+ (R08549, EC 1.2.1.105). Catalysed by 2-oxoglutarate dehydrogenase E1 component: odhA; dihydrolipoyl dehydrogenase: BGLY_0871, pdhD, bfmBC; 2-oxoglutarate dehydrogenase E2 component (dihydrolipoamide succinyltransferase): BGLY_2510.
alpha-D-Glucose 6-phosphate <=> beta-D-Fructose 6-phosphate (R02740, EC 5.3.1.9). Catalysed by glucose-6-phosphate isomerase: pgi.
L-Serine => Ammonia + Pyruvate. L-Serine <=> Pyruvate + Ammonia (R00220, EC 4.3.1.17, 4.3.1.19). Catalysed by L-serine dehydratase: sdaAB (BGLY_1801), sdaAA (BGLY_1802); threonine dehydratase: ilvA (BGLY_2567).
Ammonia => Carbamoyl phosphate. ATP + Ammonia + HCO3- <=> ADP + Carbamoyl phosphate + H2O (R00150, EC 2.7.2.2). Catalysed by carbamate kinase: arcC (BGLY_4555).
Formate => CO2. Formate + NAD+ <=> H+ + CO2 + NADH (R00519, EC 1.17.1.9). Catalysed by formate dehydrogenase major subunit: yrhE (BGLY_3034).
D-Gluconic acid => 6-Phospho-D-gluconate. ATP + D-Gluconic acid <=> ADP + 6-Phospho-D-gluconate (R01737, EC 2.7.1.12). Catalysed by gluconokinase: gntK (BGLY_4672).
Formaldehyde => Formate. S-(Hydroxymethyl)glutathione + NAD+ <=> S-Formylglutathione + NADH + H+ (R06983, EC 1.1.1.284). Catalysed by S-(hydroxymethyl)glutathione dehydrogenase / alcohol dehydrogenase: adhB (BGLY_4229).
Links beta-D-Glucose and D-Glucono-1,5-lactone. beta-D-Glucose + NAD+ <=> D-Glucono-1,5-lactone + NADH + H+ (R01520, EC 1.1.1.47). Catalysed by glucose 1-dehydrogenase: BGLY_0339, gdh (BGLY_2840).
Links beta-D-Glucose and D-Glucono-1,5-lactone. beta-D-Glucose + NADP+ <=> D-Glucono-1,5-lactone + NADPH + H+ (R01521, EC 1.1.1.47). Catalysed by glucose 1-dehydrogenase: BGLY_0339, gdh.

Name of this pathway: Carbon metabolism - Bacillus glycinifermentans
KEGG pathway bgy01200
Class: Pathway map

Carbon metabolism is the most basic aspect of life. This map presents an overall view of central carbon metabolism, where the number of carbons is shown for each compound denoted by a circle, excluding a cofactor (CoA, CoM, THF, or THMPT) that is replaced by an asterisk. The map contains carbon utilization pathways of glycolysis (map00010), pentose phosphate pathway (map00030), and citrate cycle (map00020), and six known carbon fixation pathways (map00710 and map00720) as well as some pathways of methane metabolism (map00680). The six carbon fixation pathways are: (1) reductive pentose phosphate cycle (Calvin cycle) in plants and cyanobacteria that perform oxygenic photosynthesis, (2) reductive citrate cycle in photosynthetic green sulfur bacteria and some chemolithoautotrophs, (3) 3-hydroxypropionate bi-cycle in photosynthetic green nonsulfur bacteria, two variants of 4-hydroxybutyrate pathways in Crenarchaeota called (4) hydroxypropionate-hydroxybutyrate cycle and (5) dicarboxylate-hydroxybutyrate cycle, and (6) reductive acetyl-CoA pathway in methanogenic bacteria.

## Modules complete in this genome
Serine biosynthesis, glycerate-3P => serine (M00020)
Cysteine biosynthesis, serine => cysteine (M00021)
Formaldehyde assimilation, ribulose monophosphate pathway (M00345)
Citrate cycle, first carbon oxidation, oxaloacetate => 2-oxoglutarate (M00010)
Citrate cycle, second carbon oxidation, 2-oxoglutarate => oxaloacetate (M00011)
Glyoxylate cycle (M00012)
Glycolysis, core module involving three-carbon compounds (M00002)
Pentose phosphate pathway (Pentose phosphate cycle) (M00004)
PRPP biosynthesis, ribose-5P => PRPP (M00005)
Pentose phosphate pathway, oxidative phase, glucose-6P => ribulose-5P (M00006)
Glycolysis (Embden-Meyerhof pathway), glucose => pyruvate (M00001)
Pentose phosphate pathway, non-oxidative phase, fructose-6P => ribose-5P (M00007)
Citrate cycle (TCA cycle, Krebs cycle) (M00009)
Glycine cleavage system (M00621)
Phosphate acetyltransferase-acetate kinase pathway, acetyl-CoA => acetate (M00579)
Pyruvate oxidation, pyruvate => acetyl-CoA (M00307)
Methylcitrate cycle (M00982)
